One subsystem of Path2Models BMID000000142651, a genome-scale metabolic model of Morganella morganii subsp. morganii KT: 8 reactions and 8 genes.
The model assigns no subsystems; reactions are grouped by the KEGG pathway of their KEGG reaction, so a group may be only a fragment of its pathway. Arrows are two-way because the pipeline did not curate directions.

1. L-Phenylalanine:2-oxoglutarate aminotransferase, EC 2.6.1.1, 2.6.1.24, 2.6.1.42, 2.6.1.5, 2.6.1.57, 2.6.1.58, 2.6.1.60, 2.6.1.7, 2.6.1.9
   2-oxoglutarate + L-phenylalanine ⇌ keto-phenylpyruvate + L-glutamate  (intracellular)
   Genes: MU9_740 or MU9_1487 or MU9_2713

2. D-phenylalanine:acceptor oxidoreductase (deaminating), EC 1.4.99.1
   H2O + D-phenylalanine zwitterion + an oxidized electron acceptor ⇌ NH4(+) + keto-phenylpyruvate + AH2  (intracellular)
   Genes: MU9_2343

3. L-phenylalanine:NAD+ oxidoreductase (deaminating), EC 1.4.1.20, 1.4.1.9
   H2O + NAD(+) + L-phenylalanine ⇌ H(+) + NADH(2-) + NH4(+) + keto-phenylpyruvate  (intracellular)
   Genes: MU9_1487 or MU9_2713 or MU9_740

4. acetaldehyde:NAD+ oxidoreductase (CoA-acetylating), EC 1.2.1.10
   H(+) + NADH(2-) + acetyl-CoA(4-) ⇌ CoA + acetaldehyde + NAD(+)  (intracellular)
   Genes: MU9_1040 or MU9_2315

5. (S)-3-hydroxyacyl-CoA:NAD+ oxidoreductase, EC 1.1.1.157, 1.1.1.35
   H(+) + NADH(2-) + 3-oxoadipyl-CoA(5-) ⇌ 3-hydroxyadipyl-CoA + NAD(+)  (intracellular)
   Genes: MU9_2599 or MU9_771

6. (3S)-3-hydroxyacyl-CoA hydro-lyase, EC 4.2.1.17
   H2O + 2,3-didehydroadipoyl-CoA ⇌ 3-hydroxyadipyl-CoA  (intracellular)
   Genes: MU9_2599 or MU9_771

7. L-Phenylalanine:oxygen oxidoreductase (deaminating), EC 1.4.3.2
   H2O + dioxygen + L-phenylalanine ⇌ NH4(+) + keto-phenylpyruvate + hydrogen peroxide  (intracellular)
   Genes: MU9_1487 or MU9_2713 or MU9_740

8. L-phenylalanine:pyruvate aminotransferase, EC 2.6.1.58
   pyruvate + L-phenylalanine ⇌ keto-phenylpyruvate + L-alanine zwitterion  (intracellular)
   Genes: MU9_1487 or MU9_2713 or MU9_740

Subsystem: Phenylalanine metabolism